Rhodosporidium toruloides-GEM_v1.3.0 (SysBioChalmers/MESBcourse): genome-scale metabolic model of Rhodotorula toruloides NP11
File rhto.xml in the GitHub repository SysBioChalmers/MESBcourse.
Rhodotorula toruloides - strain NP11

The model has 2728 reactions, 2280 metabolites and 836 genes. Metabolites by compartment: cytoplasm 718, mitochondrion 346, endoplasmic reticulum membrane 208, extracellular 156, peroxisome 131, endoplasmic reticulum 123, mitochondrial membrane 121, lipid particle 118, cell envelope 91, nucleus 73, vacuolar membrane 64, Golgi 53, vacuole 41, Golgi membrane 37.

Subsystems (reactions, genes):
- Reactions with no subsystem: 1606, 311
- Biosynthesis of secondary metabolites: 391, 240
- Biosynthesis of antibiotics: 276, 190
- Exchange and demand reactions: 154, 0
- Biosynthesis of amino acids: 138, 107
- Carbon metabolism: 102, 88
- Purine metabolism: 85, 52
- Sphingolipid metabolism: 75, 9
- Fatty acid metabolism: 75, 15
- Pyrimidine metabolism: 75, 31
- Gluconeogenesis: 71, 52
- Glycolysis: 71, 52
- Biosynthesis of unsaturated fatty acids: 69, 10
- Peroxisome: 68, 16
- Fatty acid degradation: 67, 18
- Fatty acid degradation (mitochondrial): 66, 18
- 2-Oxocarboxylic acid metabolism: 54, 32
- Pyruvate metabolism: 52, 43
- Cysteine and methionine metabolism: 51, 31
- Valine, leucine and isoleucine degradation: 50, 24
- Glycine, serine and threonine metabolism: 41, 38
- Terpenoid backbone biosynthesis: 35, 11
- Fatty acid elongation: 35, 7
- Glyoxylate and dicarboxylate metabolism: 34, 28
- Tyrosine metabolism: 33, 16
- Citrate cycle (TCA cycle): 33, 33
- Aminoacyl-tRNA biosynthesis: 33, 30
- Phenylalanine, tyrosine and tryptophan biosynthesis: 31, 18
- Steroid biosynthesis: 31, 16
- Alanine, aspartate and glutamate metabolism: 30, 24
- Arginine and proline metabolism: 29, 17
- Nicotinate and nicotinamide metabolism: 26, 15
- Pantothenate and CoA biosynthesis: 25, 17
- Tryptophan metabolism: 25, 22
- One carbon pool by folate: 25, 18
- Propanoate metabolism: 23, 22
- Glutathione metabolism: 23, 23
- Valine, leucine and isoleucine biosynthesis: 22, 12
- Arginine biosynthesis: 22, 15
- Amino sugar and nucleotide sugar metabolism: 22, 26
- Pentose phosphate pathway: 21, 18
- Histidine metabolism: 20, 14
- Starch and sucrose metabolism: 19, 21
- Fructose and mannose metabolism: 19, 15
- Phenylalanine metabolism: 18, 12
- Lysine degradation: 18, 19
- Pentose and glucuronate interconversions: 18, 17
- Sulfur metabolism: 17, 27
- beta-Alanine metabolism: 17, 12
- Lysine biosynthesis: 16, 15
- Glycerolipid metabolism: 15, 16
- Porphyrin and chlorophyll metabolism: 14, 13
- Galactose metabolism: 14, 11
- Thiamine metabolism: 13, 9
- Autophagy - yeast: 13, 6
- Riboflavin metabolism: 12, 10
- Folate biosynthesis: 12, 8
- Oxidative phosphorylation: 12, 23
- Selenocompound metabolism: 11, 11
- Butanoate metabolism: 10, 8
- Ubiquinone and other terpenoid-quinone biosynthesis: 10, 11
- ABC transporters: 10, 2
- Vitamin B6 metabolism: 8, 4
- Glycerophospholipid metabolism: 7, 5
- Inositol phosphate metabolism: 7, 4
- Caretonoid metabolism: 7, 2
- MAPK signaling pathway - yeast: 6, 8
- Synthesis and degradation of ketone bodies: 6, 4
- Glycosylphosphatidylinositol (GPI)-anchor biosynthesis: 5, 5
- Longevity regulating pathway - multiple species: 5, 6
- Meiosis - yeast: 5, 10
- Phosphatidylinositol signaling system: 5, 2
- Alkane metabolism: 5, 4
- Fatty acid biosynthesis: 4, 4
- Biotin metabolism: 4, 4
- Nitrogen metabolism: 4, 4
- C5-Branched dibasic acid metabolism: 3, 3
- Monobactam biosynthesis: 3, 3
- N-Glycan biosynthesis: 3, 3
- RNA degradation: 3, 2
- Taurine and hypotaurine metabolism: 3, 3
- Sesquiterpenoid and triterpenoid biosynthesis: 3, 2
- Transport, extracellular: 3, 4
- Atrazine degradation: 2, 2
- Other types of O-glycan biosynthesis: 2, 7
- Various types of N-glycan biosynthesis: 2, 5
- Phosphonate and phosphinate metabolism: 2, 1
- Carbapenem biosynthesis: 2, 2
- Phagosome: 2, 0
- 3.1.2.20: 2, 0
- Transport between c and erm: 2, 0
- Transport between c and ce: 2, 0
- Transport, peroxisome: 2, 3
- Cell cycle - yeast: 1, 1
- Mannose type O-glycan biosynthesis: 1, 3
- Sulfur relay system: 1, 2
- Fatty acid degradation (peroxisome): 1, 1
- 1.14.19.1: 1, 0

Biomass reaction biomass pseudoreaction: 129.7 ATP + 129.7 H2O + lipid + 0.00099 riboflavin + 0.02 sulphate + 1e-06 heme a + protein + carbohydrate + RNA + DNA => 129.7 ADP + biomass + 129.7 H+ + 129.7 phosphate